# Dioxin degradation - Escherichia coli O104:H4 2009EL-2050 (EAEC)
KEGG pathway esm00621
Organism: Escherichia coli O104:H4 2009EL-2050 (EAEC) (Prokaryotes > Bacteria > Enterobacteria > Escherichia)
Genes are placed on KEGG's reference pathway by orthology. The organism may not use every step.
Class: Metabolism > Xenobiotics biodegradation and metabolism

Dioxins and dioxin-like compounds, including PCDDs, PCDFs and PCBs, are persistent organic pollutants (POPs) that are resistant to environmental degradation. However, POPs can be degraded by certain microorganisms with acquisition of a novel set of enzymes, such as biphenyl degradation by Paraburkholderia xenovorans LB400 involving four novel enzymes encoded in operon-like structures. DDT, another POP, and carbazol are also known to be degraded in similar pathways.

## Reactions
2-Hydroxy-2,4-pentadienoate => 4-Hydroxy-2-oxopentanoate. 2-Hydroxy-2,4-pentadienoate + H2O <=> 4-Hydroxy-2-oxopentanoate (R02601, EC 4.2.1.80). Catalysed by 2-keto-4-pentenoate hydratase: mhpD (O3M_19710).
4-Hydroxy-2-oxopentanoate => Pyruvate + Acetaldehyde. Acetaldehyde + Pyruvate <=> 4-Hydroxy-2-oxopentanoate (R00750, EC 4.1.3.39). Catalysed by 4-hydroxy 2-oxovalerate aldolase: O3M_19700.
Acetaldehyde => Acetyl-CoA. Acetaldehyde + CoA + NAD+ <=> Acetyl-CoA + NADH + H+ (R00228, EC 1.2.1.10). Catalysed by acetaldehyde dehydrogenase: O3M_19705.
2-Hydroxymuconate <=> gamma-Oxalocrotonate (R03966, EC 5.3.2.6). Catalysed by 4-oxalocrotonate tautomerase: O3M_13155.
